Nitrobacter_winogradskyi_Nb-255_SEED_model (chaplenf/microBiome-v2.1): Fructose and mannose metabolism
Organism: Nitrobacter winogradskyi
5 reactions and 3 genes.
The model file names no subsystems; reactions are grouped by the subsystem or pathway that their identifiers have in BiGG, VMH, KEGG or MetaCyc, so a group may be only a fragment of its pathway.

1. GDP-L-fucose:NADP+ 4-oxidoreductase (3,5-epimerizing), EC 1.1.1.271
   NADP + GDP-L-fucose ⇌ NADPH + H+ + GDP-4-dehydro-D-rhamnose  (cytosol)

2. D-Mannose 6-phosphate 1,6-phosphomutase, EC 5.4.2.8
   D-mannose-6-phosphate ⇌ D-Mannose1-phosphate  (cytosol)
   Genes: peg.830

3. GDP:D-mannose-1-phosphate guanylyltransferase, EC 2.7.7.22
   GDP + D-Mannose1-phosphate ⇌ Phosphate + H+ + GDP-mannose  (cytosol)
   Genes: peg.1777

4. GDPmannose 4,6-hydro-lyase, EC 4.2.1.47
   GDP-mannose → H2O + GDP-4-dehydro-D-rhamnose  (cytosol)

5. D-Fructose 1-phosphate D-glyceraldehyde-3-phosphate-lyase, EC 4.1.2.13
   D-fructose-1-phosphate ⇌ Glycerone-phosphate + D-Glyceraldehyde  (cytosol)
   Genes: peg.2295

Genes: peg.830, peg.1777, peg.2295